beta-Alanine metabolism in an organism or community that the file does not name
Subsystem of allOutput (diCenzo-GC/S_meliloti_pSymA_swapping), a genome-scale metabolic model of an organism or community that the file does not name. It holds 4 reactions and 5 genes.
The model file names no subsystems; reactions are grouped by the subsystem or pathway that their identifiers have in BiGG, VMH, KEGG or MetaCyc, so a group may be only a fragment of its pathway.

1. Malonyl-CoA carboxy-lyase, EC 4.1.1.9
   H+ + Malonyl-CoA ⇌ CO2 + Acetyl-CoA  (cytosol)
   Genes: Annotation_Ak83.CDS.7990

2. 3-Oxopropanoate:NAD+ oxidoreductase (decarboxylating,, EC 1.2.1.18, 1.2.1.27
   CoA + NAD + 3-Oxopropanoate ⇌ NADH + CO2 + Acetyl-CoA  (cytosol)
   Genes: smc00781 or (smc00781)

3. L-Alanine:3-oxopropanoate aminotransferase, EC 2.6.1.18
   L-Alanine + 3-Oxopropanoate ⇌ Pyruvate + beta-Alanine  (cytosol)
   Genes: (smc04388 or smc01534) or ((smc04388 or smc01534))

4. Pantoate beta alanine ligase AMP forming, EC 6.3.2.1
   ATP + beta-Alanine + Pantoate → PAN + PPi + AMP  (cytosol)
   Genes: smc01880 or (smc01880)